One subsystem of AGORA2 Escherichia coli 90 0091, a genome-scale metabolic model of Escherichia coli 90 0091, version 2.01: 8 reactions and 9 genes.

reaction | equation | compartment | EC | gene rule | PMID
CMP-N-acetylneuraminate:alpha-N-acetylneuraminyl-2,3-beta-D-galactoside alpha-2,8-N-acetylneuraminyltransferase | CMP-N-acetyl-beta-neuraminate(2-) + alpha-N-acetylneuraminosyl-(2->3)-beta-D-galactosyl-(1->4)-beta-D-glucosylceramide(1-) ⇌ CMP + GD3 + H+ | cytosol | - | WP_000347215.1 or BC08_RS03850 | -
CMP-N-acetylneuraminate:alpha-N-acetylneuraminyl-2,3-beta-D-galactoside alpha-2,8-N-acetylneuraminyltransferase | alpha-N-Acetylneuraminyl-2,3-beta-D-galactosyl-R + CMP-N-acetyl-beta-neuraminate(2-) ⇌ alpha-N-Acetylneuraminyl-2,8-alpha-N-acetylneuraminyl-2,3-beta-D- galactosyl-R + CMP + H+ | cytosol | - | WP_000347215.1 or BC08_RS03850 | -
Acylneuraminyl hydrolase | N-acetylneuraminate + GT1b ⇌ GQ1 + H2O | cytosol | - | WP_000871478.1 | -
Acylneuraminyl hydrolase | N-acetylneuraminate + D-galactosyl-N-acylsphingosine + H+ ⇌ N-Acetylneuraminyl-Galactosylceramide + H2O | cytosol | - | WP_000871478.1 | -
beta-L-galactose-1-phosphate phosphohydrolase | D-galactopyranose 1-phosphate + H2O ⇌ L-Galactose + phosphate | cytosol | - | WP_001302045.1 | -
Dolichyl-beta-D-mannosyl-phosphate dolichylphosphohydrolase | Dolichyl phosphate D-mannose, human liver homolog + 10 H2O ⇌ dolichyl phosphate(2-) + 10 H+ + 10 D-Mannose | cytosol | - | WP_001302384.1 | -
D-Galactosyl-N-acetyl-D-galactosaminyl-(N-acetylneuraminyl)-D- galactosyl-D-glucosylceramide galactohydrolase | ganglioside GM1 + H2O ⇌ N-Acetyl-D-galactosaminyl-1,4-beta-N-acetylneuraminyl-2,3-alpha-D- galactosyl-1,4-beta-D-glucosylceramide + D-Galactose | cytosol | - | WP_000177948.1 or BC08_RS03435 | -
UDP-alpha-D-galactose:D-galactosyl-(1->4)-beta-D-glucosyl-R 3-beta-galactosyltransferase | D-Galactosyl-1,4-beta-D-glucosyl-R + UDP-D-galactose(2-) ⇌ D-Galactosyl-1,3-beta-D-galactosyl-1,4-beta-D-glucosyl-R + H+ + UDP | cytosol | - | WP_000139661.1 or BC08_RS02415 | -

Subsystem: N-glycan degradation